One subsystem of P1_G12 (Mvgnu/glyclact), a genome-scale metabolic model of an organism or community that the file does not name: 282 reactions and 17 genes (part 2 of 3).
The model file names no subsystems; reactions are grouped by the subsystem or pathway that their identifiers have in BiGG, VMH, KEGG or MetaCyc, so a group may be only a fragment of its pathway.

- Glycine betaine [extracellular space] <=> Glycine betaine [periplasm]. Glycine betaine transport via diffusion (extracellular to periplasm), encoded by KJGGLKMO_00599 or KJGGLKMO_00713 or KJGGLKMO_01128 or KJGGLKMO_01478 or KJGGLKMO_01652 or KJGGLKMO_03234.
- Glycerol 2-phosphate [extracellular space] <=> Glycerol 2-phosphate [periplasm]. Glycerol-2-phosphate transport via diffusion (extracellular to periplasm), encoded by KJGGLKMO_00599 or KJGGLKMO_00713 or KJGGLKMO_01128 or KJGGLKMO_01478 or KJGGLKMO_01652 or KJGGLKMO_03234 or KJGGLKMO_03649.
- Glycerol 3-phosphate [extracellular space] <=> Glycerol 3-phosphate [periplasm]. Glycerol-3-phosphate transport via diffusion (extracellular to periplasm), encoded by KJGGLKMO_00599 or KJGGLKMO_00713 or KJGGLKMO_01128 or KJGGLKMO_01478 or KJGGLKMO_01652 or KJGGLKMO_03234 or KJGGLKMO_03649.
- (R)-Glycerate [extracellular space] <=> (R)-Glycerate [periplasm]. D-glycerate transport via diffusion (extracellular to periplasm), encoded by KJGGLKMO_00599 or KJGGLKMO_00713 or KJGGLKMO_01128 or KJGGLKMO_01478 or KJGGLKMO_01652 or KJGGLKMO_03234 or KJGGLKMO_03649.
- Glycolate [extracellular space] <=> Glycolate [periplasm]. Glycolate transport via diffusion (extracellular to periplasm), encoded by KJGGLKMO_00599 or KJGGLKMO_00713 or KJGGLKMO_01128 or KJGGLKMO_01478 or KJGGLKMO_01652 or KJGGLKMO_03234 or KJGGLKMO_03649.
- Glycerol [extracellular space] <=> Glycerol [periplasm]. Glycerol transport via diffusion (extracellular to periplasm), encoded by KJGGLKMO_00599 or KJGGLKMO_00713 or KJGGLKMO_01128 or KJGGLKMO_01478 or KJGGLKMO_01652 or KJGGLKMO_02781 or KJGGLKMO_03234 or KJGGLKMO_03649 or KJGGLKMO_04355.
- Glycine [extracellular space] <=> Glycine [periplasm]. Glycine transport via diffusion (extracellular to periplasm), encoded by KJGGLKMO_00599 or KJGGLKMO_00713 or KJGGLKMO_01128 or KJGGLKMO_01478 or KJGGLKMO_01652 or KJGGLKMO_03234 or KJGGLKMO_03649.
- GMP [extracellular space] <=> GMP [periplasm]. GMP transport via diffusion (extracellular to periplasm), encoded by KJGGLKMO_00599 or KJGGLKMO_00713 or KJGGLKMO_01128 or KJGGLKMO_01478 or KJGGLKMO_01652 or KJGGLKMO_03234 or KJGGLKMO_03649.
- Guanosine [extracellular space] <=> Guanosine [periplasm]. Guanosine transport via diffusion (extracellular to periplasm), encoded by KJGGLKMO_00599 or KJGGLKMO_00713 or KJGGLKMO_01128 or KJGGLKMO_01478 or KJGGLKMO_01652 or KJGGLKMO_03234 or KJGGLKMO_03649.
- Reduced glutathione [extracellular space] <=> Reduced glutathione [periplasm]. Glutathione transport via diffusion (extracellular to periplasm), encoded by KJGGLKMO_00599 or KJGGLKMO_00713 or KJGGLKMO_01128 or KJGGLKMO_01478 or KJGGLKMO_01652 or KJGGLKMO_03234 or KJGGLKMO_03649.
- GTP [extracellular space] <=> GTP [periplasm]. GTP transport via diffusion (extracellular to periplasm), encoded by KJGGLKMO_00599 or KJGGLKMO_00713 or KJGGLKMO_01128 or KJGGLKMO_01478 or KJGGLKMO_01652 or KJGGLKMO_03234 or KJGGLKMO_03649.
- Hydrogen peroxide [extracellular space] <=> Hydrogen peroxide [periplasm]. Hydrogen peroxide transport via diffusion (external), encoded by KJGGLKMO_00599 or KJGGLKMO_00713 or KJGGLKMO_01128 or KJGGLKMO_01478 or KJGGLKMO_01652 or KJGGLKMO_03234 or KJGGLKMO_03649 (can also be spontaneous).
- H2O [extracellular space] <=> H2O [periplasm]. H2O transport via diffusion (extracellular to periplasm), encoded by KJGGLKMO_00599 or KJGGLKMO_00713 or KJGGLKMO_00746 or KJGGLKMO_01128 or KJGGLKMO_01478 or KJGGLKMO_01652 or KJGGLKMO_02781 or KJGGLKMO_03055 or KJGGLKMO_03234 or KJGGLKMO_03302 or KJGGLKMO_03649 or KJGGLKMO_04355 or KJGGLKMO_04575 (can also be spontaneous).
- Hydrogen sulfide [extracellular space] <=> Hydrogen sulfide [periplasm]. H2s transport via diffusion (extracellular to periplasm), encoded by KJGGLKMO_00599 or KJGGLKMO_00713 or KJGGLKMO_01128 or KJGGLKMO_01478 or KJGGLKMO_01652 or KJGGLKMO_03234 or KJGGLKMO_03649.
- Hydrogen [extracellular space] <=> Hydrogen [periplasm]. Hydrogen transport via diffusion (extracellular to periplasm), encoded by KJGGLKMO_00599 or KJGGLKMO_00713 or KJGGLKMO_01128 or KJGGLKMO_01478 or KJGGLKMO_01652 or KJGGLKMO_02781 or KJGGLKMO_03234 or KJGGLKMO_03649 or KJGGLKMO_04355.
- 3-hydroxycinnamic acid [extracellular space] <=> 3-hydroxycinnamic acid [periplasm]. 3-hydroxycinnamic acid transport via diffusion (extracellular to periplasm), encoded by KJGGLKMO_00599 or KJGGLKMO_00713 or KJGGLKMO_01128 or KJGGLKMO_01478 or KJGGLKMO_01652 or KJGGLKMO_03234 or KJGGLKMO_03649.
- Mercury charged 2 [extracellular space] <=> Mercury charged 2 [periplasm]. Mercury (Hg+2) transport via diffusion (extracellular to periplasm), encoded by KJGGLKMO_00599 or KJGGLKMO_00713 or KJGGLKMO_01128 or KJGGLKMO_01478 or KJGGLKMO_01652 or KJGGLKMO_03234 or KJGGLKMO_03649.
- L-Histidine [extracellular space] <=> L-Histidine [periplasm]. L-histidine transport via diffusion (extracellular to periplasm), encoded by KJGGLKMO_00599 or KJGGLKMO_00713 or KJGGLKMO_01128 or KJGGLKMO_01478 or KJGGLKMO_01652 or KJGGLKMO_03234 or KJGGLKMO_03649.
- L-Homoserine [extracellular space] <=> L-Homoserine [periplasm]. L-homoserine transport via diffusion (extracellular to periplasm), encoded by KJGGLKMO_00599 or KJGGLKMO_00713 or KJGGLKMO_01128 or KJGGLKMO_01478 or KJGGLKMO_01652 or KJGGLKMO_03234 or KJGGLKMO_03649.
- 3-(3-hydroxy-phenyl)propionate [extracellular space] <=> 3-(3-hydroxy-phenyl)propionate [periplasm]. 3-(3-hydroxyphenyl)propionate transport via diffusion (extracellular to periplasm), encoded by KJGGLKMO_00599 or KJGGLKMO_00713 or KJGGLKMO_01128 or KJGGLKMO_01478 or KJGGLKMO_01652 or KJGGLKMO_03234 or KJGGLKMO_03649.
- Hexanoate (n-C6:0) [extracellular space] <=> Hexanoate (n-C6:0) [periplasm]. Hexanoate transport via diffusion (extracellular to periplasm), encoded by KJGGLKMO_00599 or KJGGLKMO_00713 or KJGGLKMO_01128 or KJGGLKMO_01478 or KJGGLKMO_01652 or KJGGLKMO_03234 or KJGGLKMO_03649.
- Hypoxanthine [extracellular space] <=> Hypoxanthine [periplasm]. Hypoxanthine transport via diffusion (extracellular to periplasm), encoded by KJGGLKMO_00599 or KJGGLKMO_00713 or KJGGLKMO_01128 or KJGGLKMO_01478 or KJGGLKMO_01652 or KJGGLKMO_02781 or KJGGLKMO_03234 or KJGGLKMO_03649 or KJGGLKMO_04355.
- H+ [extracellular space] <=> H+ [periplasm]. Proton transport via diffusion (extracellular to periplasm), encoded by KJGGLKMO_00599 or KJGGLKMO_00713 or KJGGLKMO_01128 or KJGGLKMO_01478 or KJGGLKMO_01652 or KJGGLKMO_02781 or KJGGLKMO_03234 or KJGGLKMO_03649 or KJGGLKMO_04355.
- Isocitrate [extracellular space] <=> Isocitrate [periplasm]. Citrate transport via diffusion extracellular to periplasm, encoded by KJGGLKMO_00713 or KJGGLKMO_01478 or KJGGLKMO_01652 or KJGGLKMO_03649.
- L-Idonate [extracellular space] <=> L-Idonate [periplasm]. L-idonate transport via diffusion (extracellular to periplasm), encoded by KJGGLKMO_00599 or KJGGLKMO_00713 or KJGGLKMO_01128 or KJGGLKMO_01478 or KJGGLKMO_01652 or KJGGLKMO_03234 or KJGGLKMO_03649.
- L-Isoleucine [extracellular space] <=> L-Isoleucine [periplasm]. L-isoleucine transport via diffusion (extracellular to periplasm), encoded by KJGGLKMO_00599 or KJGGLKMO_00713 or KJGGLKMO_01128 or KJGGLKMO_01478 or KJGGLKMO_01652 or KJGGLKMO_02781 or KJGGLKMO_03234 or KJGGLKMO_03649 or KJGGLKMO_04355.
- IMP [extracellular space] <=> IMP [periplasm]. IMP transport via diffusion (extracellular to periplasm), encoded by KJGGLKMO_00599 or KJGGLKMO_00713 or KJGGLKMO_01128 or KJGGLKMO_01478 or KJGGLKMO_01652 or KJGGLKMO_03234 or KJGGLKMO_03649.
- Indole [extracellular space] <=> Indole [periplasm]. Indole transport via diffusion (extracellular to periplasm), encoded by KJGGLKMO_00599 or KJGGLKMO_00713 or KJGGLKMO_01128 or KJGGLKMO_01478 or KJGGLKMO_01652 or KJGGLKMO_03234 or KJGGLKMO_03649.
- Myo-Inositol [extracellular space] <=> Myo-Inositol [periplasm]. Inositol transport via diffusion (extracellular to periplasm), encoded by KJGGLKMO_00599 or KJGGLKMO_00713 or KJGGLKMO_01128 or KJGGLKMO_01478 or KJGGLKMO_01652 or KJGGLKMO_03234 or KJGGLKMO_03649.
- Isethionic acid [extracellular space] <=> Isethionic acid [periplasm]. Isethionate transport via diffusion (extracellular to periplasm), encoded by KJGGLKMO_00599 or KJGGLKMO_00713 or KJGGLKMO_01128 or KJGGLKMO_01478 or KJGGLKMO_01652 or KJGGLKMO_02781 or KJGGLKMO_03234 or KJGGLKMO_03649 or KJGGLKMO_04355.
- Potassium [extracellular space] <=> Potassium [periplasm]. Potassium transport via diffusion (extracellular to periplasm), encoded by KJGGLKMO_00599 or KJGGLKMO_00713 or KJGGLKMO_01128 or KJGGLKMO_01478 or KJGGLKMO_01652 or KJGGLKMO_02781 or KJGGLKMO_03234 or KJGGLKMO_03649 or KJGGLKMO_04355.
- L-alanine-D-glutamate [extracellular space] <=> L-alanine-D-glutamate [periplasm]. L-alanyl-D-glutamate transport via diffusion (extracellular to periplasm), encoded by KJGGLKMO_00713 or KJGGLKMO_01478 or KJGGLKMO_01652 or KJGGLKMO_03234.
- L-alanine-L-glutamate [extracellular space] <=> L-alanine-L-glutamate [periplasm]. L-alanyl-L-glutamate transport via diffusion (extracellular to periplasm), encoded by KJGGLKMO_00713 or KJGGLKMO_01478 or KJGGLKMO_01652 or KJGGLKMO_03234.
- Lactose [extracellular space] <=> Lactose [periplasm]. Lactose transport via diffusion (extracellular to periplasm), encoded by KJGGLKMO_00599 or KJGGLKMO_00713 or KJGGLKMO_01128 or KJGGLKMO_01478 or KJGGLKMO_01652 or KJGGLKMO_03234 or KJGGLKMO_03649.
- L-Leucine [extracellular space] <=> L-Leucine [periplasm]. L-leucine transport via diffusion (extracellular to periplasm), encoded by KJGGLKMO_00599 or KJGGLKMO_00713 or KJGGLKMO_01128 or KJGGLKMO_01478 or KJGGLKMO_01652 or KJGGLKMO_02781 or KJGGLKMO_03234 or KJGGLKMO_03649 or KJGGLKMO_04355.
- Lipoate [extracellular space] <=> Lipoate [periplasm]. Lipoate transport via diffusion (extracellular to periplasm), encoded by KJGGLKMO_00713 or KJGGLKMO_01478 or KJGGLKMO_01652 or KJGGLKMO_03234.
- L-Lysine [extracellular space] <=> L-Lysine [periplasm]. L-lysine transport via diffusion (extracellular to periplasm), encoded by KJGGLKMO_00599 or KJGGLKMO_00713 or KJGGLKMO_01128 or KJGGLKMO_01478 or KJGGLKMO_01652 or KJGGLKMO_02781 or KJGGLKMO_03234 or KJGGLKMO_03649 or KJGGLKMO_04355.
- L-Lyxose [extracellular space] <=> L-Lyxose [periplasm]. L-Lyxose transport via diffusion (extracellular to periplasm), encoded by KJGGLKMO_00599 or KJGGLKMO_00713 or KJGGLKMO_01128 or KJGGLKMO_01478 or KJGGLKMO_01652 or KJGGLKMO_03234 or KJGGLKMO_03649.
- L-Lactate [extracellular space] <=> L-Lactate [periplasm]. L-lactate transport via diffusion (extracellular to periplasm), encoded by KJGGLKMO_00599 or KJGGLKMO_00713 or KJGGLKMO_01128 or KJGGLKMO_01478 or KJGGLKMO_01652 or KJGGLKMO_03234 or KJGGLKMO_03649.
- D-Malate [extracellular space] <=> D-Malate [periplasm]. D-Malate transport via diffusion (extracellular to periplasm), encoded by KJGGLKMO_00599 or KJGGLKMO_00713 or KJGGLKMO_01128 or KJGGLKMO_01478 or KJGGLKMO_01652 or KJGGLKMO_03234 or KJGGLKMO_03649.
- L-Malate [extracellular space] <=> L-Malate [periplasm]. Malate transport via diffusion (extracellular to periplasm), encoded by KJGGLKMO_00599 or KJGGLKMO_00713 or KJGGLKMO_01128 or KJGGLKMO_01478 or KJGGLKMO_01652 or KJGGLKMO_03234 or KJGGLKMO_03649.
- D-Mannose 6-phosphate [extracellular space] <=> D-Mannose 6-phosphate [periplasm]. Mannose 6-phosphate transport via diffusion (extracellular to periplasm), encoded by KJGGLKMO_00599 or KJGGLKMO_00713 or KJGGLKMO_01128 or KJGGLKMO_01478 or KJGGLKMO_01652 or KJGGLKMO_03234 or KJGGLKMO_03649.
- 2(alpha-D-Mannosyl)-D-glycerate [extracellular space] <=> 2(alpha-D-Mannosyl)-D-glycerate [periplasm]. 2-O-alpha-mannosyl-D-glycerate transport via diffusion (extracellular to periplasm), encoded by KJGGLKMO_00599 or KJGGLKMO_00713 or KJGGLKMO_01128 or KJGGLKMO_01478 or KJGGLKMO_01652 or KJGGLKMO_03234 or KJGGLKMO_03649.
- D-Mannose [extracellular space] <=> D-Mannose [periplasm]. D-mannose transport via diffusion (extracellular to periplasm), encoded by KJGGLKMO_00599 or KJGGLKMO_00713 or KJGGLKMO_01128 or KJGGLKMO_01478 or KJGGLKMO_01652 or KJGGLKMO_03234 or KJGGLKMO_03649.
- Melibiose [extracellular space] <=> Melibiose [periplasm]. Melibiose transport via diffusion (extracellular to periplasm), encoded by KJGGLKMO_00599 or KJGGLKMO_00713 or KJGGLKMO_01128 or KJGGLKMO_01478 or KJGGLKMO_01652 or KJGGLKMO_03234 or KJGGLKMO_03649.
- Methanol [extracellular space] <=> Methanol [periplasm]. Methanol transport via diffusion (extracellular to periplasm), encoded by KJGGLKMO_00713 or KJGGLKMO_01478 or KJGGLKMO_01652 or KJGGLKMO_02781 or KJGGLKMO_03234 or KJGGLKMO_04355 (can also be spontaneous).
- D-Methionine [extracellular space] <=> D-Methionine [periplasm]. D-methionine transport via diffusion (extracellular to periplasm), encoded by KJGGLKMO_00599 or KJGGLKMO_00713 or KJGGLKMO_01128 or KJGGLKMO_01478 or KJGGLKMO_01652 or KJGGLKMO_03234 or KJGGLKMO_03649.
- L-Methionine Sulfoxide [extracellular space] <=> L-Methionine Sulfoxide [periplasm]. L-methionine S-oxide diffusion (extracellular), encoded by KJGGLKMO_00599 or KJGGLKMO_00713 or KJGGLKMO_01128 or KJGGLKMO_01478 or KJGGLKMO_01652 or KJGGLKMO_03234 or KJGGLKMO_03649.
- L-methionine-R-sulfoxide [extracellular space] <=> L-methionine-R-sulfoxide [periplasm]. L-methionine R-oxide diffusion (extracellular), encoded by KJGGLKMO_00599 or KJGGLKMO_00713 or KJGGLKMO_01128 or KJGGLKMO_01478 or KJGGLKMO_01652 or KJGGLKMO_03234 or KJGGLKMO_03649.
- L-Methionine [extracellular space] <=> L-Methionine [periplasm]. L-methionine transport via diffusion (extracellular to periplasm), encoded by KJGGLKMO_00599 or KJGGLKMO_00713 or KJGGLKMO_01128 or KJGGLKMO_01478 or KJGGLKMO_01652 or KJGGLKMO_03234 or KJGGLKMO_03649.
- Magnesium [extracellular space] <=> Magnesium [periplasm]. Magnesium (Mg+2) transport via diffusion (extracellular to periplasm), encoded by KJGGLKMO_00599 or KJGGLKMO_00713 or KJGGLKMO_01128 or KJGGLKMO_01478 or KJGGLKMO_01652 or KJGGLKMO_02781 or KJGGLKMO_03234 or KJGGLKMO_03649 or KJGGLKMO_04355.
- S-Methyl-L-methionine [extracellular space] <=> S-Methyl-L-methionine [periplasm]. S-methyl-L-methionine transport via diffusion (extracellular to periplasm), encoded by KJGGLKMO_00599 or KJGGLKMO_00713 or KJGGLKMO_01128 or KJGGLKMO_01478 or KJGGLKMO_01652 or KJGGLKMO_03234 or KJGGLKMO_03649.
- D-Mannitol [extracellular space] <=> D-Mannitol [periplasm]. Mannitol transport via diffusion (extracellular to periplasm), encoded by KJGGLKMO_00599 or KJGGLKMO_00713 or KJGGLKMO_01128 or KJGGLKMO_01478 or KJGGLKMO_01652 or KJGGLKMO_03234 or KJGGLKMO_03649.
- Manganese [extracellular space] <=> Manganese [periplasm]. Manganese (Mn+2) transport via diffusion (extracellular to periplasm), encoded by KJGGLKMO_00599 or KJGGLKMO_00713 or KJGGLKMO_01128 or KJGGLKMO_01478 or KJGGLKMO_01652 or KJGGLKMO_02781 or KJGGLKMO_03234 or KJGGLKMO_03649 or KJGGLKMO_04355.
- Molybdate [extracellular space] <=> Molybdate [periplasm]. Molybdate transport via diffusion (extracellular to periplasm), encoded by KJGGLKMO_00599 or KJGGLKMO_00713 or KJGGLKMO_01128 or KJGGLKMO_01478 or KJGGLKMO_01652 or KJGGLKMO_02781 or KJGGLKMO_03234 or KJGGLKMO_03649 or KJGGLKMO_04355.
- Methanesulfonate [extracellular space] <=> Methanesulfonate [periplasm]. Methanesulfonate transport via diffusion (extracellular to periplasm), encoded by KJGGLKMO_00599 or KJGGLKMO_00713 or KJGGLKMO_01128 or KJGGLKMO_01478 or KJGGLKMO_01652 or KJGGLKMO_02781 or KJGGLKMO_03234 or KJGGLKMO_03649 or KJGGLKMO_04355.
- Nitrous oxide [extracellular space] <=> Nitrous oxide [periplasm]. Nitrious oxide transport via diffusion (extracellular to periplasm), encoded by KJGGLKMO_00599 or KJGGLKMO_00713 or KJGGLKMO_01128 or KJGGLKMO_01478 or KJGGLKMO_01652 or KJGGLKMO_03234 or KJGGLKMO_03649.
- Nicotinate [extracellular space] <=> Nicotinate [periplasm]. Nicotinic acid transport via diffusion (extracellular to periplasm), encoded by KJGGLKMO_00599 or KJGGLKMO_00713 or KJGGLKMO_01128 or KJGGLKMO_01478 or KJGGLKMO_01652 or KJGGLKMO_03234 or KJGGLKMO_03649.
- Sodium [extracellular space] <=> Sodium [periplasm]. Sodium transport via diffusion (extracellular to periplasm), encoded by KJGGLKMO_00599 or KJGGLKMO_00713 or KJGGLKMO_01128 or KJGGLKMO_01478 or KJGGLKMO_01652 or KJGGLKMO_02781 or KJGGLKMO_03234 or KJGGLKMO_03649 or KJGGLKMO_04355.
- Ammonium [extracellular space] <=> Ammonium [periplasm]. Ammonia transport via diffusion (extracellular to periplasm), encoded by KJGGLKMO_00599 or KJGGLKMO_00713 or KJGGLKMO_01128 or KJGGLKMO_01478 or KJGGLKMO_01652 or KJGGLKMO_02781 or KJGGLKMO_03234 or KJGGLKMO_03649 or KJGGLKMO_04355 (can also be spontaneous).
- Nickel [extracellular space] <=> Nickel [periplasm]. Nickel transport via diffusion (extracellular to periplasm), encoded by KJGGLKMO_00599 or KJGGLKMO_00713 or KJGGLKMO_01128 or KJGGLKMO_01478 or KJGGLKMO_01652 or KJGGLKMO_02781 or KJGGLKMO_03234 or KJGGLKMO_03649 or KJGGLKMO_04355.
- NMN [extracellular space] <=> NMN [periplasm]. NMN transport via diffusion (extracellular to periplasm), encoded by KJGGLKMO_00599 or KJGGLKMO_00713 or KJGGLKMO_01128 or KJGGLKMO_01478 or KJGGLKMO_01652 or KJGGLKMO_03234 or KJGGLKMO_03649.
- Nitrite [extracellular space] <=> Nitrite [periplasm]. Nitrite transport via diffusion (extracellular to periplasm), encoded by KJGGLKMO_00599 or KJGGLKMO_00713 or KJGGLKMO_01128 or KJGGLKMO_01478 or KJGGLKMO_01652 or KJGGLKMO_02781 or KJGGLKMO_03234 or KJGGLKMO_03649 or KJGGLKMO_04355.
- Nitrate [extracellular space] <=> Nitrate [periplasm]. Nitrate transport via diffusion (extracellular to periplasm), encoded by KJGGLKMO_00599 or KJGGLKMO_00713 or KJGGLKMO_01128 or KJGGLKMO_01478 or KJGGLKMO_01652 or KJGGLKMO_02781 or KJGGLKMO_03234 or KJGGLKMO_03649 or KJGGLKMO_04355.
- Nitric oxide [extracellular space] <=> Nitric oxide [periplasm]. Nitric oxide transport via diffusion (extracellular to periplasm), encoded by KJGGLKMO_00599 or KJGGLKMO_00713 or KJGGLKMO_01128 or KJGGLKMO_01478 or KJGGLKMO_01652 or KJGGLKMO_03234 or KJGGLKMO_03649.
- Superoxide anion [extracellular space] <=> Superoxide anion [periplasm]. Superoxide anion transport via diffusion (extracellular to periplasm), encoded by KJGGLKMO_00599 or KJGGLKMO_00713 or KJGGLKMO_01128 or KJGGLKMO_01478 or KJGGLKMO_01652 or KJGGLKMO_03234 or KJGGLKMO_03649.
- O2 [extracellular space] <=> O2 [periplasm]. Oxygen transport via diffusion (extracellular to periplasm), encoded by KJGGLKMO_00599 or KJGGLKMO_00713 or KJGGLKMO_01128 or KJGGLKMO_01478 or KJGGLKMO_01652 or KJGGLKMO_03234 or KJGGLKMO_03649 (can also be spontaneous).
- Oxaloacetate [extracellular space] <=> Oxaloacetate [periplasm]. Oxaloacetate transport via diffusion extracellular to periplasm (EC 5.3.2.2), encoded by KJGGLKMO_00713 or KJGGLKMO_01478 or KJGGLKMO_01652 or KJGGLKMO_03649.
- Octanoate (n-C8:0) [extracellular space] <=> Octanoate (n-C8:0) [periplasm]. Octanoate transport via diffusion (extracellular to periplasm), encoded by KJGGLKMO_00599 or KJGGLKMO_00713 or KJGGLKMO_01128 or KJGGLKMO_01478 or KJGGLKMO_01652 or KJGGLKMO_03234 or KJGGLKMO_03649.
- Ornithine [extracellular space] <=> Ornithine [periplasm]. Ornithine transport via diffusion (extracellular to periplasm), encoded by KJGGLKMO_00599 or KJGGLKMO_00713 or KJGGLKMO_01128 or KJGGLKMO_01478 or KJGGLKMO_01652 or KJGGLKMO_03234 or KJGGLKMO_03649.
- Orotate [extracellular space] <=> Orotate [periplasm]. Orotate transport via diffusion (extracellular to periplasm), encoded by KJGGLKMO_00599 or KJGGLKMO_00713 or KJGGLKMO_01128 or KJGGLKMO_01478 or KJGGLKMO_01652 or KJGGLKMO_03234 or KJGGLKMO_03649.
- Phenylacetaldehyde [extracellular space] <=> Phenylacetaldehyde [periplasm]. Phenethylacetaldehyde transport via diffusion (extracellular to periplasm), encoded by KJGGLKMO_00599 or KJGGLKMO_00713 or KJGGLKMO_01128 or KJGGLKMO_01478 or KJGGLKMO_01652 or KJGGLKMO_03234 or KJGGLKMO_03649.
- Phenethylamine [extracellular space] <=> Phenethylamine [periplasm]. Phenethylamine transport via diffusion (extracellular to periplasm), encoded by KJGGLKMO_00599 or KJGGLKMO_00713 or KJGGLKMO_01128 or KJGGLKMO_01478 or KJGGLKMO_01652 or KJGGLKMO_03234 or KJGGLKMO_03649.
- Phosphoenolpyruvate [extracellular space] <=> Phosphoenolpyruvate [periplasm]. Phosphoenolpyruvate transport via diffusion extracellular to periplasm, encoded by KJGGLKMO_00713 or KJGGLKMO_01478 or KJGGLKMO_01652 or KJGGLKMO_03649.
- L-Phenylalanine [extracellular space] <=> L-Phenylalanine [periplasm]. L-phenylalanine transport via diffusion (extracellular to periplasm), encoded by KJGGLKMO_00599 or KJGGLKMO_00713 or KJGGLKMO_01128 or KJGGLKMO_01478 or KJGGLKMO_01652 or KJGGLKMO_03234 or KJGGLKMO_03649.
- Phosphate [extracellular space] <=> Phosphate [periplasm]. Phosphate transport via diffusion (extracellular to periplasm), encoded by KJGGLKMO_00599 or KJGGLKMO_00713 or KJGGLKMO_01128 or KJGGLKMO_01478 or KJGGLKMO_01652 or KJGGLKMO_02781 or KJGGLKMO_03234 or KJGGLKMO_03649 or KJGGLKMO_04355.
- (R)-Pantothenate [extracellular space] <=> (R)-Pantothenate [periplasm]. Pantothenate transport via diffusion (extracellular to periplasm), encoded by KJGGLKMO_00599 or KJGGLKMO_00713 or KJGGLKMO_01128 or KJGGLKMO_01478 or KJGGLKMO_01652 or KJGGLKMO_03234 or KJGGLKMO_03649.
- Propanal [extracellular space] <=> Propanal [periplasm]. Propanal transport via diffusion (extracellular to periplasm), encoded by KJGGLKMO_00599 or KJGGLKMO_00713 or KJGGLKMO_01128 or KJGGLKMO_01478 or KJGGLKMO_01652 or KJGGLKMO_03234 or KJGGLKMO_03649.
- Propionate (n-C3:0) [extracellular space] <=> Propionate (n-C3:0) [periplasm]. Propionate transport via diffusion, encoded by KJGGLKMO_00599 or KJGGLKMO_00713 or KJGGLKMO_01128 or KJGGLKMO_01478 or KJGGLKMO_01652 or KJGGLKMO_02781 or KJGGLKMO_03234 or KJGGLKMO_03649 or KJGGLKMO_04355.
- Phenylpropanoate [extracellular space] <=> Phenylpropanoate [periplasm]. 3-phenylpropionate transport via diffusion (extracellular to periplasm), encoded by KJGGLKMO_00599 or KJGGLKMO_00713 or KJGGLKMO_01128 or KJGGLKMO_01478 or KJGGLKMO_01652 or KJGGLKMO_03234 or KJGGLKMO_03649.
- Phosphonate [extracellular space] <=> Phosphonate [periplasm]. Phosphonate transport via diffusion (extracellular to periplasm), encoded by KJGGLKMO_00599 or KJGGLKMO_00713 or KJGGLKMO_01128 or KJGGLKMO_01478 or KJGGLKMO_01652 or KJGGLKMO_03234 or KJGGLKMO_03649.
- L-Prolinylglycine [extracellular space] <=> L-Prolinylglycine [periplasm]. L-Prolinylglycine transport via diffusion (extracellular to periplasm), encoded by KJGGLKMO_00599 or KJGGLKMO_00713 or KJGGLKMO_01128 or KJGGLKMO_01478 or KJGGLKMO_01652 or KJGGLKMO_03234 or KJGGLKMO_03649.
- L-Proline [extracellular space] <=> L-Proline [periplasm]. L-proline transport via diffusion (extracellular to periplasm), encoded by KJGGLKMO_00599 or KJGGLKMO_00713 or KJGGLKMO_01128 or KJGGLKMO_01478 or KJGGLKMO_01652 or KJGGLKMO_03234 or KJGGLKMO_03649.
- O-Phospho-L-serine [extracellular space] <=> O-Phospho-L-serine [periplasm]. Phospho-L-serine transport via diffusion (extracellular to periplasm), encoded by KJGGLKMO_00599 or KJGGLKMO_00713 or KJGGLKMO_01128 or KJGGLKMO_01478 or KJGGLKMO_01652 or KJGGLKMO_03234 or KJGGLKMO_03649.
- Pseudouridine [extracellular space] <=> Pseudouridine [periplasm]. Pseudouridine transport via diffusion (extracellular to periplasm), encoded by KJGGLKMO_00713 or KJGGLKMO_01478 or KJGGLKMO_01652 or KJGGLKMO_03234.
- Putrescine [extracellular space] <=> Putrescine [periplasm]. Putrescine transport via diffusion (extracellular to periplasm), encoded by KJGGLKMO_00599 or KJGGLKMO_00713 or KJGGLKMO_01128 or KJGGLKMO_01478 or KJGGLKMO_01652 or KJGGLKMO_03234 or KJGGLKMO_03649.
- Pyridoxamine [extracellular space] <=> Pyridoxamine [periplasm]. Pyridoxamine transport via diffusion (extracellular), encoded by KJGGLKMO_00713 or KJGGLKMO_01478 or KJGGLKMO_01652 or KJGGLKMO_03234.
- Pyridoxine [extracellular space] <=> Pyridoxine [periplasm]. Pyridoxine transport via diffusion (extracellular), encoded by KJGGLKMO_00713 or KJGGLKMO_01478 or KJGGLKMO_01652 or KJGGLKMO_03234.
- Pyridoxal [extracellular space] <=> Pyridoxal [periplasm]. Pyridoxal transport via diffusion (extracellular), encoded by KJGGLKMO_00713 or KJGGLKMO_01478 or KJGGLKMO_01652 or KJGGLKMO_03234.
- Pyruvate [extracellular space] <=> Pyruvate [periplasm]. Pyruvate transport via diffusion (extracellular to periplasm), encoded by KJGGLKMO_00599 or KJGGLKMO_00713 or KJGGLKMO_01128 or KJGGLKMO_01478 or KJGGLKMO_01652 or KJGGLKMO_02781 or KJGGLKMO_03234 or KJGGLKMO_03649 or KJGGLKMO_04355.
- Quinate [extracellular space] <=> Quinate [periplasm]. Quinate transport via diffusion (extracellular to periplasm), encoded by KJGGLKMO_00713 or KJGGLKMO_01478 or KJGGLKMO_01652 or KJGGLKMO_03234.
- Alpha-D-Ribose 5-phosphate [extracellular space] <=> Alpha-D-Ribose 5-phosphate [periplasm]. Ribose 5-phosphate transport via diffusion (extracellular to periplasm), encoded by KJGGLKMO_00599 or KJGGLKMO_00713 or KJGGLKMO_01128 or KJGGLKMO_01478 or KJGGLKMO_01652 or KJGGLKMO_03234 or KJGGLKMO_03649.
- Raffinose [extracellular space] <=> Raffinose [periplasm]. Raffinose transport transport via diffusion extracellular to periplasm, encoded by KJGGLKMO_00713 or KJGGLKMO_01478 or KJGGLKMO_01652 or KJGGLKMO_03234.
- D-Ribose [extracellular space] <=> D-Ribose [periplasm]. Ribose transport via diffusion (extracellular to periplasm), encoded by KJGGLKMO_00599 or KJGGLKMO_00713 or KJGGLKMO_01128 or KJGGLKMO_01478 or KJGGLKMO_01652 or KJGGLKMO_03234 or KJGGLKMO_03649.
- L-Rhamnose [extracellular space] <=> L-Rhamnose [periplasm]. L-rhamnose transport via diffusion (extracellular to periplasm), encoded by KJGGLKMO_00599 or KJGGLKMO_00713 or KJGGLKMO_01128 or KJGGLKMO_01478 or KJGGLKMO_01652 or KJGGLKMO_03234 or KJGGLKMO_03649.
- D-Sorbitol [extracellular space] <=> D-Sorbitol [periplasm]. D-sorbitol transport via diffusion (extracellular to periplasm), encoded by KJGGLKMO_00599 or KJGGLKMO_00713 or KJGGLKMO_01128 or KJGGLKMO_01478 or KJGGLKMO_01652 or KJGGLKMO_03234 or KJGGLKMO_03649.
- Selenate [extracellular space] <=> Selenate [periplasm]. Selenate transport via diffusion (extracellular to periplasm), encoded by KJGGLKMO_00713 or KJGGLKMO_01478 or KJGGLKMO_01652 or KJGGLKMO_03234.
- L-Serine [extracellular space] <=> L-Serine [periplasm]. L-serine transport via diffusion (extracellular to periplasm), encoded by KJGGLKMO_00599 or KJGGLKMO_00713 or KJGGLKMO_01128 or KJGGLKMO_01478 or KJGGLKMO_01652 or KJGGLKMO_03234 or KJGGLKMO_03649.
- Shikimate [extracellular space] <=> Shikimate [periplasm]. Shikimate transport via diffusion (extracellular to periplasm), encoded by KJGGLKMO_00599 or KJGGLKMO_00713 or KJGGLKMO_01128 or KJGGLKMO_01478 or KJGGLKMO_01652 or KJGGLKMO_03234 or KJGGLKMO_03649.
- Selenite [extracellular space] <=> Selenite [periplasm]. Selenite transport via diffusion (extracellular to periplasm), encoded by KJGGLKMO_00713 or KJGGLKMO_01478 or KJGGLKMO_01652 or KJGGLKMO_03234.
- Sulfite [extracellular space] <=> Sulfite [periplasm]. Sulfite transport via diffusion (extracellular to periplasm), encoded by KJGGLKMO_00599 or KJGGLKMO_00713 or KJGGLKMO_01128 or KJGGLKMO_01478 or KJGGLKMO_01652 or KJGGLKMO_02781 or KJGGLKMO_03234 or KJGGLKMO_03649 or KJGGLKMO_04355.
- Sulfate [extracellular space] <=> Sulfate [periplasm]. Sulfate transport via diffusion (extracellular to periplasm), encoded by KJGGLKMO_00599 or KJGGLKMO_00713 or KJGGLKMO_01128 or KJGGLKMO_01478 or KJGGLKMO_01652 or KJGGLKMO_02781 or KJGGLKMO_03234 or KJGGLKMO_03649 or KJGGLKMO_04355.
- Spermidine [extracellular space] <=> Spermidine [periplasm]. Spermidine transport via diffusion (extracellular to periplasm), encoded by KJGGLKMO_00599 or KJGGLKMO_00713 or KJGGLKMO_01128 or KJGGLKMO_01478 or KJGGLKMO_01652 or KJGGLKMO_03234 or KJGGLKMO_03649.
- Succinate [extracellular space] <=> Succinate [periplasm]. Succinate transport via diffusion (extracellular to periplasm), encoded by KJGGLKMO_00599 or KJGGLKMO_00713 or KJGGLKMO_01128 or KJGGLKMO_01478 or KJGGLKMO_01652 or KJGGLKMO_03234 or KJGGLKMO_03649.
- Sucrose [extracellular space] <=> Sucrose [periplasm]. Sucrose transport transport via diffusion (extracellular to periplasm), encoded by KJGGLKMO_00713 or KJGGLKMO_01478 or KJGGLKMO_01652 or KJGGLKMO_03234 or KJGGLKMO_03649 or KJGGLKMO_04809.
- Sucrose [periplasm] => Sucrose [cytosol]. Sucrose transport via permease, encoded by KJGGLKMO_00869.
- Sulfoacetate [extracellular space] <=> Sulfoacetate [periplasm]. Sulfoaceate transport via diffusion (extracellular to periplasm), encoded by KJGGLKMO_00599 or KJGGLKMO_00713 or KJGGLKMO_01128 or KJGGLKMO_01478 or KJGGLKMO_01652 or KJGGLKMO_02781 or KJGGLKMO_03234 or KJGGLKMO_03649 or KJGGLKMO_04355.
- D-Tagatose [extracellular space] <=> D-Tagatose [periplasm]. D Tagatose transport via diffusion extracellular to periplasm, encoded by KJGGLKMO_00713 or KJGGLKMO_01478 or KJGGLKMO_01652 or KJGGLKMO_03649.
- D-tartrate [extracellular space] <=> D-tartrate [periplasm]. D-tartrate transport via diffusion (extracellular to periplasm), encoded by KJGGLKMO_00713 or KJGGLKMO_01478 or KJGGLKMO_01652 or KJGGLKMO_03234 or KJGGLKMO_03649.
- L-tartrate [extracellular space] <=> L-tartrate [periplasm]. Tartrate transport via diffusion (extracellular to periplasm), encoded by KJGGLKMO_00599 or KJGGLKMO_00713 or KJGGLKMO_01128 or KJGGLKMO_01478 or KJGGLKMO_01652 or KJGGLKMO_03234 or KJGGLKMO_03649.
- Taurine [extracellular space] <=> Taurine [periplasm]. Taurine transport via diffusion (extracellular to periplasm), encoded by KJGGLKMO_00599 or KJGGLKMO_00713 or KJGGLKMO_01128 or KJGGLKMO_01478 or KJGGLKMO_01652 or KJGGLKMO_02781 or KJGGLKMO_03234 or KJGGLKMO_03649 or KJGGLKMO_04355.
- Thiocyanate [extracellular space] <=> Thiocyanate [periplasm]. Thiocyanate transport via diffusion (extracellular to periplasm), encoded by KJGGLKMO_00599 or KJGGLKMO_00713 or KJGGLKMO_01128 or KJGGLKMO_01478 or KJGGLKMO_01652 or KJGGLKMO_03234 or KJGGLKMO_03649.
- Tetrathionate [extracellular space] <=> Tetrathionate [periplasm]. Tetrathionate transport via diffusion extracellular to periplasm, encoded by KJGGLKMO_00713 or KJGGLKMO_01478 or KJGGLKMO_01652 or KJGGLKMO_03649.
- Thymidine [extracellular space] <=> Thymidine [periplasm]. Thymidine transport via diffusion (extracellular to periplasm), encoded by KJGGLKMO_00599 or KJGGLKMO_00713 or KJGGLKMO_01128 or KJGGLKMO_01478 or KJGGLKMO_01652 or KJGGLKMO_03234 or KJGGLKMO_03649.
- Thiamin [extracellular space] <=> Thiamin [periplasm]. Thiamine transport via diffusion (extracellular to periplasm), encoded by KJGGLKMO_00599 or KJGGLKMO_00713 or KJGGLKMO_01128 or KJGGLKMO_01478 or KJGGLKMO_01652 or KJGGLKMO_03234 or KJGGLKMO_03649.
- L-Threonine O-3-phosphate [extracellular space] <=> L-Threonine O-3-phosphate [periplasm]. Phospho-L-threonine transport via diffusion (extracellular to periplasm), encoded by KJGGLKMO_00599 or KJGGLKMO_00713 or KJGGLKMO_01128 or KJGGLKMO_01478 or KJGGLKMO_01652 or KJGGLKMO_03234 or KJGGLKMO_03649.
- L-Threonine [extracellular space] <=> L-Threonine [periplasm]. L-threonine transport via diffusion (extracellular to periplasm), encoded by KJGGLKMO_00599 or KJGGLKMO_00713 or KJGGLKMO_01128 or KJGGLKMO_01478 or KJGGLKMO_01652 or KJGGLKMO_03234 or KJGGLKMO_03649.
- Thymine [extracellular space] <=> Thymine [periplasm]. Thymine transport via diffusion (extracellular to periplasm), encoded by KJGGLKMO_00599 or KJGGLKMO_00713 or KJGGLKMO_01128 or KJGGLKMO_01478 or KJGGLKMO_01652 or KJGGLKMO_03234 or KJGGLKMO_03649.
- Trimethylamine N-oxide [extracellular space] <=> Trimethylamine N-oxide [periplasm]. Trimethylamine N-oxide transport via diffusion (extracellular to periplasm), encoded by KJGGLKMO_00599 or KJGGLKMO_00713 or KJGGLKMO_01128 or KJGGLKMO_01478 or KJGGLKMO_01652 or KJGGLKMO_03234 or KJGGLKMO_03649.
- Trimethylamine [extracellular space] <=> Trimethylamine [periplasm]. Trimethylamine transport via diffusion (extracellular to periplasm), encoded by KJGGLKMO_00599 or KJGGLKMO_00713 or KJGGLKMO_01128 or KJGGLKMO_01478 or KJGGLKMO_01652 or KJGGLKMO_03234 or KJGGLKMO_03649.
- Trehalose [extracellular space] <=> Trehalose [periplasm]. Trehalose transport via diffusion (extracellular to periplasm), encoded by KJGGLKMO_00599 or KJGGLKMO_00713 or KJGGLKMO_01128 or KJGGLKMO_01478 or KJGGLKMO_01652 or KJGGLKMO_03234 or KJGGLKMO_03649.
- L-Tryptophan [extracellular space] <=> L-Tryptophan [periplasm]. L-tryptophan transport via diffusion (extracellular to periplasm), encoded by KJGGLKMO_00599 or KJGGLKMO_00713 or KJGGLKMO_01128 or KJGGLKMO_01478 or KJGGLKMO_01652 or KJGGLKMO_03234 or KJGGLKMO_03649.
- Thiosulfate [extracellular space] <=> Thiosulfate [periplasm]. Thiosulfate transport via diffusion (extracellular to periplasm), encoded by KJGGLKMO_00599 or KJGGLKMO_00713 or KJGGLKMO_01128 or KJGGLKMO_01478 or KJGGLKMO_01652 or KJGGLKMO_02781 or KJGGLKMO_03234 or KJGGLKMO_03649 or KJGGLKMO_04355.
- Tetracycline [extracellular space] <=> Tetracycline [periplasm]. Tetracycline transport via diffusion (extracellular to periplasm), encoded by KJGGLKMO_00713 or KJGGLKMO_01478 or KJGGLKMO_01652 or KJGGLKMO_03234.
- Tyramine [extracellular space] <=> Tyramine [periplasm]. Tyramine transport via diffusion (extracellular to periplasm), encoded by KJGGLKMO_00599 or KJGGLKMO_00713 or KJGGLKMO_01128 or KJGGLKMO_01478 or KJGGLKMO_01652 or KJGGLKMO_03234 or KJGGLKMO_03649.
- Phosphotyrosine [extracellular space] <=> Phosphotyrosine [periplasm]. Phopho-L-tyrosine transport via diffusion (extracellular to periplasm), encoded by KJGGLKMO_00599 or KJGGLKMO_00713 or KJGGLKMO_01128 or KJGGLKMO_01478 or KJGGLKMO_01652 or KJGGLKMO_03234 or KJGGLKMO_03649.
- L-Tyrosine [extracellular space] <=> L-Tyrosine [periplasm]. L-tyrosine transport via diffusion (extracellular to periplasm), encoded by KJGGLKMO_00599 or KJGGLKMO_00713 or KJGGLKMO_01128 or KJGGLKMO_01478 or KJGGLKMO_01652 or KJGGLKMO_03234 or KJGGLKMO_03649.
- UDP-N-acetyl-D-glucosamine [extracellular space] <=> UDP-N-acetyl-D-glucosamine [periplasm]. UDP-N-acetyl-D-glucosamine transport via diffusion (extracellular to periplasm), encoded by KJGGLKMO_00599 or KJGGLKMO_00713 or KJGGLKMO_01128 or KJGGLKMO_01478 or KJGGLKMO_01652 or KJGGLKMO_03234 or KJGGLKMO_03649.
- UDP-N-acetyl-D-galactosamine [extracellular space] <=> UDP-N-acetyl-D-galactosamine [periplasm]. UDP-N-acetyl-D-galactosamine transport via diffusion (extracellular to periplasm), encoded by KJGGLKMO_00599 or KJGGLKMO_00713 or KJGGLKMO_01128 or KJGGLKMO_01478 or KJGGLKMO_01652 or KJGGLKMO_03234 or KJGGLKMO_03649.
- UDPgalactose [extracellular space] <=> UDPgalactose [periplasm]. UDPgalactose transport via diffusion (extracellular to periplasm), encoded by KJGGLKMO_00599 or KJGGLKMO_00713 or KJGGLKMO_01128 or KJGGLKMO_01478 or KJGGLKMO_01652 or KJGGLKMO_03234 or KJGGLKMO_03649.
- UDP-D-glucuronate [extracellular space] <=> UDP-D-glucuronate [periplasm]. UDP-D-glucuronate transport via diffusion (extracellular to periplasm), encoded by KJGGLKMO_00599 or KJGGLKMO_00713 or KJGGLKMO_01128 or KJGGLKMO_01478 or KJGGLKMO_01652 or KJGGLKMO_03234 or KJGGLKMO_03649.
- UDPglucose [extracellular space] <=> UDPglucose [periplasm]. UDPglucose transport via diffusion (extracellular to periplasm), encoded by KJGGLKMO_00599 or KJGGLKMO_00713 or KJGGLKMO_01128 or KJGGLKMO_01478 or KJGGLKMO_01652 or KJGGLKMO_03234 or KJGGLKMO_03649.
- UMP [extracellular space] <=> UMP [periplasm]. UMP transport via diffusion (extracellular to periplasm), encoded by KJGGLKMO_00599 or KJGGLKMO_00713 or KJGGLKMO_01128 or KJGGLKMO_01478 or KJGGLKMO_01652 or KJGGLKMO_03234 or KJGGLKMO_03649.
- Urate [extracellular space] <=> Urate [periplasm]. Uric acid transport, encoded by KJGGLKMO_00713 or KJGGLKMO_01478 or KJGGLKMO_01652 or KJGGLKMO_03234.
- Uracil [extracellular space] <=> Uracil [periplasm]. Uracil transport via diffusion (extracellular to periplasm), encoded by KJGGLKMO_00599 or KJGGLKMO_00713 or KJGGLKMO_01128 or KJGGLKMO_01478 or KJGGLKMO_01652 or KJGGLKMO_03234 or KJGGLKMO_03649.
- Urea [extracellular space] <=> Urea [periplasm]. Urea transport via diffusion (extracellular to periplasm), encoded by KJGGLKMO_00713 or KJGGLKMO_01128 or KJGGLKMO_01478 or KJGGLKMO_01652 or KJGGLKMO_03234 or KJGGLKMO_03649.
- L-Valine [extracellular space] <=> L-Valine [periplasm]. L-valine transport via diffusion (extracellular to periplasm), encoded by KJGGLKMO_00599 or KJGGLKMO_00713 or KJGGLKMO_01128 or KJGGLKMO_01478 or KJGGLKMO_01652 or KJGGLKMO_02781 or KJGGLKMO_03234 or KJGGLKMO_03649 or KJGGLKMO_04355.
- Xanthine [extracellular space] <=> Xanthine [periplasm]. Xanthine transport via diffusion (extracellular to periplasm), encoded by KJGGLKMO_00599 or KJGGLKMO_00713 or KJGGLKMO_01128 or KJGGLKMO_01478 or KJGGLKMO_01652 or KJGGLKMO_03234 or KJGGLKMO_03649.
- Xanthosine 5'-phosphate [extracellular space] <=> Xanthosine 5'-phosphate [periplasm]. XMP transport via diffusion (extracellular to periplasm), encoded by KJGGLKMO_00599 or KJGGLKMO_00713 or KJGGLKMO_01128 or KJGGLKMO_01478 or KJGGLKMO_01652 or KJGGLKMO_03234 or KJGGLKMO_03649.
- Xanthosine [extracellular space] <=> Xanthosine [periplasm]. Xanthosine transport via diffusion (extracellular to periplasm), encoded by KJGGLKMO_00599 or KJGGLKMO_00713 or KJGGLKMO_01128 or KJGGLKMO_01478 or KJGGLKMO_01652 or KJGGLKMO_03234 or KJGGLKMO_03649.
- L-Xylulose [extracellular space] <=> L-Xylulose [periplasm]. L-xylulose transport via diffusion (extracellular to periplasm), encoded by KJGGLKMO_00599 or KJGGLKMO_00713 or KJGGLKMO_01128 or KJGGLKMO_01478 or KJGGLKMO_01652 or KJGGLKMO_03234 or KJGGLKMO_03649.
- D-Xylose [extracellular space] <=> D-Xylose [periplasm]. D-xylose transport via diffusion (extracellular to periplasm), encoded by KJGGLKMO_00599 or KJGGLKMO_00713 or KJGGLKMO_01128 or KJGGLKMO_01478 or KJGGLKMO_01652 or KJGGLKMO_03234 or KJGGLKMO_03649.

Subsystem: Transport, Outer Membrane Porin